Aliivibrio_salmonicida_A_A32_bc76_testmultiplegenomes (TheMEMOLab/SalmonMicrobialGenomeAtlas_SMGA): Glycolysis/gluconeogenesis
Organism: Aliivibrio salmonicida
35 reactions and 36 genes.

- H2O + Salicin 6-phosphate -> 2-(Hydroxymethyl)phenol + D-Glucose 6-phosphate in the cytosol. 6-phospho-beta-glucosidase (EC 3.2.1.86), encoded by Aliivibrio_salmonicida_A_A32_bc76__testmultiplegenomes.RAST.CDS.592 or Aliivibrio_salmonicida_A_A32_bc76__testmultiplegenomes.RAST.CDS.4031 or Aliivibrio_salmonicida_A_A32_bc76__testmultiplegenomes.RAST.CDS.4030.
- D-Glucose 6-phosphate <-> D-Fructose 6-phosphate in the cytosol. Glucose-6-Phosphate Isomerase (EC 5.3.1.9), encoded by Aliivibrio_salmonicida_A_A32_bc76__testmultiplegenomes.RAST.CDS.270.
- beta-D-glucose 6-phosphate <-> D-Fructose 6-phosphate in the cytosol. beta-D-Glucose 6-phosphate ketol-isomerase (EC 5.3.1.9), encoded by Aliivibrio_salmonicida_A_A32_bc76__testmultiplegenomes.RAST.CDS.270.
- ATP + D-Fructose 6-phosphate -> ADP + D-Fructose 1,6-bisphosphate + H+ in the cytosol. Phosphofructokinase (EC 2.7.1.11), encoded by Aliivibrio_salmonicida_A_A32_bc76__testmultiplegenomes.RAST.CDS.2609.
- D-Fructose 1,6-bisphosphate <-> Dihydroxyacetone phosphate + Glyceraldehyde 3-phosphate in the cytosol. Fructose-Bisphosphate Aldolase (EC 4.1.2.13), encoded by Aliivibrio_salmonicida_A_A32_bc76__testmultiplegenomes.RAST.CDS.436.
- Dihydroxyacetone phosphate <-> Glyceraldehyde 3-phosphate in the cytosol. Triose-Phosphate Isomerase (EC 5.3.1.1), encoded by Aliivibrio_salmonicida_A_A32_bc76__testmultiplegenomes.RAST.CDS.174.
- Glyceraldehyde 3-phosphate + NAD+ + phosphate <-> 3-Phospho-D-glyceroyl phosphate + H+ + NADH in the cytosol. Glyceraldehyde-3-Phosphate Dehydrogenase (EC 1.2.1.12, 1.2.1.59), encoded by Aliivibrio_salmonicida_A_A32_bc76__testmultiplegenomes.RAST.CDS.1889 or Aliivibrio_salmonicida_A_A32_bc76__testmultiplegenomes.RAST.CDS.2630.
- 3-Phospho-D-glyceroyl phosphate + H2O -> 3-Phospho-D-glycerate + H+ + phosphate in the cytosol. Acylphosphatase (EC 3.6.1.7), encoded by Aliivibrio_salmonicida_A_A32_bc76__testmultiplegenomes.RAST.CDS.1121.
- 3-Phospho-D-glycerate + ATP <-> 3-Phospho-D-glyceroyl phosphate + ADP in the cytosol. Phosphoglycerate Kinase (EC 2.7.2.3), encoded by Aliivibrio_salmonicida_A_A32_bc76__testmultiplegenomes.RAST.CDS.435.
- D-Glycerate 2-phosphate <-> 3-Phospho-D-glycerate in the cytosol. Phosphoglycerate Mutase (EC 5.4.2.1, 5.4.2.11, 5.4.2.12), encoded by Aliivibrio_salmonicida_A_A32_bc76__testmultiplegenomes.RAST.CDS.169.
- D-Fructose 1,6-bisphosphate + H2O -> D-Fructose 6-phosphate + phosphate in the cytosol. Fructose-Bisphosphatase (EC 3.1.3.11), encoded by Aliivibrio_salmonicida_A_A32_bc76__testmultiplegenomes.RAST.CDS.230 or Aliivibrio_salmonicida_A_A32_bc76__testmultiplegenomes.RAST.CDS.177.
- D-Glucose 1-phosphate <-> D-Glucose 6-phosphate in the cytosol. Phosphoglucomutase (EC 5.4.2.2, 5.4.2.5, 5.4.2.8), encoded by Aliivibrio_salmonicida_A_A32_bc76__testmultiplegenomes.RAST.CDS.821.
- H2O + Salicin 6-phosphate -> 2-(Hydroxymethyl)phenol + beta-D-glucose 6-phosphate in the cytosol. Salicin 6 phosphate glucohydrolase, encoded by Aliivibrio_salmonicida_A_A32_bc76__testmultiplegenomes.RAST.CDS.592 or Aliivibrio_salmonicida_A_A32_bc76__testmultiplegenomes.RAST.CDS.4031 or Aliivibrio_salmonicida_A_A32_bc76__testmultiplegenomes.RAST.CDS.4030.
- Arbutin 6-phosphate + H2O -> D-Glucose 6-phosphate + Hydroquinone in the cytosol. Arbutin 6-phosphate glucohydrolase (EC 3.2.1.86), encoded by Aliivibrio_salmonicida_A_A32_bc76__testmultiplegenomes.RAST.CDS.592 or Aliivibrio_salmonicida_A_A32_bc76__testmultiplegenomes.RAST.CDS.4031 or Aliivibrio_salmonicida_A_A32_bc76__testmultiplegenomes.RAST.CDS.4030.
- Arbutin 6-phosphate + H2O -> beta-D-glucose 6-phosphate + Hydroquinone in the cytosol. Arbutin 6-phosphate glucohydrolase, encoded by Aliivibrio_salmonicida_A_A32_bc76__testmultiplegenomes.RAST.CDS.4030 or Aliivibrio_salmonicida_A_A32_bc76__testmultiplegenomes.RAST.CDS.4031 or Aliivibrio_salmonicida_A_A32_bc76__testmultiplegenomes.RAST.CDS.592.
- Ethanol + NAD+ <-> Acetaldehyde + H+ + NADH in the cytosol. alcohol dehydrogenase (ethanol) (EC 1.1.1.1, 1.1.1.71), encoded by Aliivibrio_salmonicida_A_A32_bc76__testmultiplegenomes.RAST.CDS.1667 or Aliivibrio_salmonicida_A_A32_bc76__testmultiplegenomes.RAST.CDS.1883 or Aliivibrio_salmonicida_A_A32_bc76__testmultiplegenomes.RAST.CDS.1568 or Aliivibrio_salmonicida_A_A32_bc76__testmultiplegenomes.RAST.CDS.1668.
- Acetaldehyde + H2O + NAD+ -> Acetate + 2 H+ + NADH in the cytosol. Aldehyde Dehydrogenase (Acetaldehyde, NAD) (EC 1.2.1.3, 1.2.1.5), encoded by Aliivibrio_salmonicida_A_A32_bc76__testmultiplegenomes.RAST.CDS.1670 or Aliivibrio_salmonicida_A_A32_bc76__testmultiplegenomes.RAST.CDS.892 or Aliivibrio_salmonicida_A_A32_bc76__testmultiplegenomes.RAST.CDS.130.
- Acetate + ATP + CoA -> Acetyl-CoA + AMP + Diphosphate in the cytosol. Acetyl Coenzyme A Synthetase (EC 6.2.1.1), encoded by Aliivibrio_salmonicida_A_A32_bc76__testmultiplegenomes.RAST.CDS.2643.
- S-Acetyldihydrolipoamide + CoA <-> Acetyl-CoA + dihydrolipoamide in the cytosol. pyruvate dehydrogenase (dihydrolipoamide) reversible (EC 2.3.1.12, 2.3.1.168), encoded by Aliivibrio_salmonicida_A_A32_bc76__testmultiplegenomes.RAST.CDS.2451.
- dihydrolipoamide + NAD+ -> H+ + lipoamide + NADH in the cytosol. pyruvate dehydrogenase (dihydrolipoamide dehydrogenase), encoded by Aliivibrio_salmonicida_A_A32_bc76__testmultiplegenomes.RAST.CDS.2569 or Aliivibrio_salmonicida_A_A32_bc76__testmultiplegenomes.RAST.CDS.2450.
- Acetaldehyde + H2O + NADP+ -> Acetate + 2 H+ + NADPH in the cytosol. Aldehyde Dehydrogenase (Acetaldehyde, NADP) (EC 1.2.1.-, 1.2.1.4, 1.2.1.5), encoded by Aliivibrio_salmonicida_A_A32_bc76__testmultiplegenomes.RAST.CDS.792 or Aliivibrio_salmonicida_A_A32_bc76__testmultiplegenomes.RAST.CDS.688.
- D-Glyceraldehyde + H2O + NAD+ -> D-glycerate + 2 H+ + NADH in the cytosol. aldehyde dehydrogenase D glyceraldehyde NAD, encoded by Aliivibrio_salmonicida_A_A32_bc76__testmultiplegenomes.RAST.CDS.1670 or Aliivibrio_salmonicida_A_A32_bc76__testmultiplegenomes.RAST.CDS.892 or Aliivibrio_salmonicida_A_A32_bc76__testmultiplegenomes.RAST.CDS.130.
- 6-Phospho-beta-D-glucosyl-(1,4)-D-glucose + H2O -> D-Glucose 6-phosphate + D-glucose in the cytosol. 6-phospho-beta-glucosidase, encoded by Aliivibrio_salmonicida_A_A32_bc76__testmultiplegenomes.RAST.CDS.592 or Aliivibrio_salmonicida_A_A32_bc76__testmultiplegenomes.RAST.CDS.4031 or Aliivibrio_salmonicida_A_A32_bc76__testmultiplegenomes.RAST.CDS.4030.
- beta D-glucose <-> D-glucose in the cytosol. aldose 1-epimerase (glucose), reversible, encoded by Aliivibrio_salmonicida_A_A32_bc76__testmultiplegenomes.RAST.CDS.2966.
- D-Glycerate 2-phosphate <-> H2O + Phosphoenolpyruvate in the cytosol. Enolase (EC 4.2.1.11), encoded by Aliivibrio_salmonicida_A_A32_bc76__testmultiplegenomes.RAST.CDS.2348.
- ADP + H+ + Phosphoenolpyruvate -> ATP + Pyruvate in the cytosol. Pyruvate Kinase (EC 2.7.1.40), encoded by Aliivibrio_salmonicida_A_A32_bc76__testmultiplegenomes.RAST.CDS.3294 or Aliivibrio_salmonicida_A_A32_bc76__testmultiplegenomes.RAST.CDS.2528 or Aliivibrio_salmonicida_A_A32_bc76__testmultiplegenomes.RAST.CDS.3295.
- ATP + H2O + Pyruvate -> AMP + 2 H+ + Phosphoenolpyruvate + phosphate in the cytosol. phosphoenolpyruvate synthase (EC 2.7.9.2), encoded by Aliivibrio_salmonicida_A_A32_bc76__testmultiplegenomes.RAST.CDS.1514.
- GDP + H+ + Phosphoenolpyruvate -> GTP + Pyruvate in the cytosol. GTP:Pyruvate O2-Phosphotransferase, encoded by Aliivibrio_salmonicida_A_A32_bc76__testmultiplegenomes.RAST.CDS.3294 or Aliivibrio_salmonicida_A_A32_bc76__testmultiplegenomes.RAST.CDS.3295 or Aliivibrio_salmonicida_A_A32_bc76__testmultiplegenomes.RAST.CDS.2528.
- CDP + H+ + Phosphoenolpyruvate -> CTP + Pyruvate in the cytosol. CTP:Pyruvate O2-Phosphotransferase, encoded by Aliivibrio_salmonicida_A_A32_bc76__testmultiplegenomes.RAST.CDS.2528 or Aliivibrio_salmonicida_A_A32_bc76__testmultiplegenomes.RAST.CDS.3295 or Aliivibrio_salmonicida_A_A32_bc76__testmultiplegenomes.RAST.CDS.3294.
- H+ + Phosphoenolpyruvate + UDP -> Pyruvate + UTP in the cytosol. UTP:Pyruvate O2-Phosphotransferase, encoded by Aliivibrio_salmonicida_A_A32_bc76__testmultiplegenomes.RAST.CDS.3294 or Aliivibrio_salmonicida_A_A32_bc76__testmultiplegenomes.RAST.CDS.3295 or Aliivibrio_salmonicida_A_A32_bc76__testmultiplegenomes.RAST.CDS.2528.
- dADP + H+ + Phosphoenolpyruvate -> dATP + Pyruvate in the cytosol. DATP:Pyruvate O2-Phosphotransferase (EC 2.7.1.40), encoded by Aliivibrio_salmonicida_A_A32_bc76__testmultiplegenomes.RAST.CDS.3294 or Aliivibrio_salmonicida_A_A32_bc76__testmultiplegenomes.RAST.CDS.3295 or Aliivibrio_salmonicida_A_A32_bc76__testmultiplegenomes.RAST.CDS.2528.
- dGDP + H+ + Phosphoenolpyruvate -> dGTP + Pyruvate in the cytosol. DATP:Pyruvate O2-Phosphotransferase, encoded by Aliivibrio_salmonicida_A_A32_bc76__testmultiplegenomes.RAST.CDS.3295 or Aliivibrio_salmonicida_A_A32_bc76__testmultiplegenomes.RAST.CDS.2528 or Aliivibrio_salmonicida_A_A32_bc76__testmultiplegenomes.RAST.CDS.3294.
- ATP + D-Fructose 1-phosphate -> ADP + D-Fructose 1,6-bisphosphate + H+ in the cytosol. fructose-1-phosphate kinase (EC 2.7.1.56), encoded by Aliivibrio_salmonicida_A_A32_bc76__testmultiplegenomes.RAST.CDS.4154.
- ATP + D-Glucose 1-phosphate + H+ -> ADP alpha-D-glucoside(2-) + Diphosphate in the cytosol. glucose-1-phosphate adenylyltransferase (EC 2.7.7.27), encoded by Aliivibrio_salmonicida_A_A32_bc76__testmultiplegenomes.RAST.CDS.3012.
- ATP + D-Tagatose 6-phosphate -> ADP + H+ + D-Tagatose 1,6-biphosphate in the cytosol. Phosphofructokinase (EC 2.7.1.11, 2.7.1.144, 2.7.1.56), encoded by Aliivibrio_salmonicida_A_A32_bc76__testmultiplegenomes.RAST.CDS.2609.

Genes: Aliivibrio_salmonicida_A_A32_bc76__testmultiplegenomes.RAST.CDS.592, Aliivibrio_salmonicida_A_A32_bc76__testmultiplegenomes.RAST.CDS.4031, Aliivibrio_salmonicida_A_A32_bc76__testmultiplegenomes.RAST.CDS.4030, Aliivibrio_salmonicida_A_A32_bc76__testmultiplegenomes.RAST.CDS.2643, Aliivibrio_salmonicida_A_A32_bc76__testmultiplegenomes.RAST.CDS.1121, Aliivibrio_salmonicida_A_A32_bc76__testmultiplegenomes.RAST.CDS.1667, Aliivibrio_salmonicida_A_A32_bc76__testmultiplegenomes.RAST.CDS.1883, Aliivibrio_salmonicida_A_A32_bc76__testmultiplegenomes.RAST.CDS.1568, Aliivibrio_salmonicida_A_A32_bc76__testmultiplegenomes.RAST.CDS.1668, Aliivibrio_salmonicida_A_A32_bc76__testmultiplegenomes.RAST.CDS.1670, Aliivibrio_salmonicida_A_A32_bc76__testmultiplegenomes.RAST.CDS.892, Aliivibrio_salmonicida_A_A32_bc76__testmultiplegenomes.RAST.CDS.130, Aliivibrio_salmonicida_A_A32_bc76__testmultiplegenomes.RAST.CDS.792, Aliivibrio_salmonicida_A_A32_bc76__testmultiplegenomes.RAST.CDS.688, Aliivibrio_salmonicida_A_A32_bc76__testmultiplegenomes.RAST.CDS.2348, Aliivibrio_salmonicida_A_A32_bc76__testmultiplegenomes.RAST.CDS.436, Aliivibrio_salmonicida_A_A32_bc76__testmultiplegenomes.RAST.CDS.230, Aliivibrio_salmonicida_A_A32_bc76__testmultiplegenomes.RAST.CDS.177, Aliivibrio_salmonicida_A_A32_bc76__testmultiplegenomes.RAST.CDS.4154, Aliivibrio_salmonicida_A_A32_bc76__testmultiplegenomes.RAST.CDS.270, Aliivibrio_salmonicida_A_A32_bc76__testmultiplegenomes.RAST.CDS.2966, Aliivibrio_salmonicida_A_A32_bc76__testmultiplegenomes.RAST.CDS.1889, Aliivibrio_salmonicida_A_A32_bc76__testmultiplegenomes.RAST.CDS.2630, Aliivibrio_salmonicida_A_A32_bc76__testmultiplegenomes.RAST.CDS.3012, Aliivibrio_salmonicida_A_A32_bc76__testmultiplegenomes.RAST.CDS.2451, Aliivibrio_salmonicida_A_A32_bc76__testmultiplegenomes.RAST.CDS.2569, Aliivibrio_salmonicida_A_A32_bc76__testmultiplegenomes.RAST.CDS.2450, Aliivibrio_salmonicida_A_A32_bc76__testmultiplegenomes.RAST.CDS.2609, Aliivibrio_salmonicida_A_A32_bc76__testmultiplegenomes.RAST.CDS.435, Aliivibrio_salmonicida_A_A32_bc76__testmultiplegenomes.RAST.CDS.169, Aliivibrio_salmonicida_A_A32_bc76__testmultiplegenomes.RAST.CDS.821, Aliivibrio_salmonicida_A_A32_bc76__testmultiplegenomes.RAST.CDS.1514, Aliivibrio_salmonicida_A_A32_bc76__testmultiplegenomes.RAST.CDS.3294, Aliivibrio_salmonicida_A_A32_bc76__testmultiplegenomes.RAST.CDS.2528, Aliivibrio_salmonicida_A_A32_bc76__testmultiplegenomes.RAST.CDS.3295, Aliivibrio_salmonicida_A_A32_bc76__testmultiplegenomes.RAST.CDS.174